# Metabolic pathways - Physcomitrium patens (spreading earthmoss) (part 12 of 13)
KEGG pathway ppp01100
Organism: Physcomitrium patens (spreading earthmoss) (Eukaryotes > Plants > other Land plants > Mosses)
The steps and any description are KEGG's general ones. This genome's genes are matched to them by orthology.

Further reactions:
  5-Methylcytosine <=> Thymine. 5-Methylcytosine + H2O <=> Thymine + Ammonia (R01411, EC 3.5.4.1). Catalysed by cytosine/creatinine deaminase: 112276732.
  D-Xylose <=> D-Xylulose (R01432, EC 5.3.1.5). Catalysed by xylose isomerase: 112283952.
  alpha-D-Xylose 1-phosphate <=> UDP-D-xylose. UTP + alpha-D-Xylose 1-phosphate <=> Diphosphate + UDP-D-xylose (R01471, EC 2.7.7.64). Catalysed by UDP-sugar pyrophosphorylase: 112284456, 112291294.
  Deoxycytidine <=> dCMP. dCMP + H2O <=> Deoxycytidine + Orthophosphate (R01664, EC 3.1.3.5, 3.1.3.89). Catalysed by 5'/3'-nucleotidase: 112273857, 112295638; 5'-deoxynucleotidase: 112273945, 112295135.
  Butanoic acid <=> Butanoyl-CoA. ATP + Butanoic acid + CoA <=> AMP + Diphosphate + Butanoyl-CoA (R01176, EC 6.2.1.2). Catalysed by acetate/butyrate---CoA ligase: 112286775.
  Pyridoxal <=> Pyridoxine. Pyridoxine + NADP+ <=> Pyridoxal + NADPH + H+ (R01708, EC 1.1.1.65). Catalysed by pyridoxine 4-dehydrogenase: 112279415.
  Pyridoxal <=> Pyridoxamine. Pyridoxamine + H2O + Oxygen <=> Pyridoxal + Ammonia + Hydrogen peroxide (R01710, EC 1.4.3.5). Catalysed by pyridoxamine 5'-phosphate oxidase: 112284260.
  Pyridoxal <=> Pyridoxine. Pyridoxine + Oxygen <=> Pyridoxal + Hydrogen peroxide (R01711, EC 1.4.3.5). Catalysed by pyridoxamine 5'-phosphate oxidase: 112284260.
  (R)-S-Lactoylglutathione <=> (R)-Lactate. (R)-S-Lactoylglutathione + H2O <=> Glutathione + (R)-Lactate (R01736, EC 3.1.2.6). Catalysed by hydroxyacylglutathione hydrolase: 112280098, 112285679.
  O-Acetyl-L-homoserine <=> L-Homoserine. Acetyl-CoA + L-Homoserine <=> CoA + O-Acetyl-L-homoserine (R01776, EC 2.3.1.31). Catalysed by homoserine O-acetyltransferase/O-succinyltransferase: 112286322.
  ADP-ribose <=> alpha-D-Ribose 1-phosphate. ADP-ribose + H2O <=> alpha-D-Ribose 1-phosphate + AMP (R01885, EC 3.6.1.21). Catalysed by ADP-sugar diphosphatase: 112291990.
  D-Glucosamine <=> D-Glucosamine 6-phosphate. ATP + D-Glucosamine <=> ADP + D-Glucosamine 6-phosphate (R01961, EC 2.7.1.1). Catalysed by hexokinase: 112274461, 112274677, 112276147, 112278758, 112286038, 112287299, 112291479, 112292192, 112292329, 112294977, 112296150.
  O-Acetyl-L-homoserine <=> L-Homocysteine. O-Acetyl-L-homoserine + Thiosulfate + Thioredoxin + H+ <=> L-Homocysteine + Sulfite + Thioredoxin disulfide + Acetate (R02026). Catalysed by cystathionine gamma-synthase: 112273301, 112276080.
  Imidazole-4-acetaldehyde <=> Imidazole-4-acetate. Imidazole-4-acetaldehyde + NAD+ + H2O <=> Imidazole-4-acetate + NADH + H+ (R04065, EC 1.2.1.3). Catalysed by aldehyde dehydrogenase (NAD+): 112274791, 112281305, 112282926, 112286636, 112294761, 112295892; aldehyde dehydrogenase family 7 member A1: 112278756.
  5alpha-Pregnane-3,20-dione <=> Progesterone. 5alpha-Pregnane-3,20-dione + NADP+ <=> Progesterone + NADPH + H+ (R02208, EC 1.3.1.22). Catalysed by 3-oxo-5-alpha-steroid 4-dehydrogenase 3 / polyprenol reductase: 112294840.
  Arachidonate <=> Phosphatidylcholine. Phosphatidylcholine + H2O <=> 1-Acyl-sn-glycero-3-phosphocholine + Arachidonate (R01317, EC 3.1.1.4). Catalysed by secretory phospholipase A2: 112273842, 112285330; TAG lipase / steryl ester hydrolase / phospholipase A2 / LPA acyltransferase: 112273904, 112284792, 112289043.
  Nicotinamide-beta-riboside <=> Nicotinamide D-ribonucleotide. Nicotinamide D-ribonucleotide + H2O <=> Nicotinamide-beta-riboside + Orthophosphate (R02323, EC 3.1.3.5, 3.1.3.-). Catalysed by 5'/3'-nucleotidase: 112273857, 112295638; IMP and pyridine-specific 5'-nucleotidase: 112282666, 112283810, 112286598, 112287728, 112291556, 112292774.
  Nicotinamide D-ribonucleotide <=> NAD+. NAD+ + H2O <=> AMP + Nicotinamide D-ribonucleotide (R00103, EC 3.6.1.22, 3.6.1.9). Catalysed by ectonucleotide pyrophosphatase/phosphodiesterase family member 1/3: 112288912; NAD+ diphosphatase: 112279318.
  Nicotinamide D-ribonucleotide <=> NAD+. ATP + Nicotinamide D-ribonucleotide <=> Diphosphate + NAD+ (R00137, EC 2.7.7.1, 2.7.7.18). Catalysed by nicotinamide mononucleotide adenylyltransferase: 112273477, 112279923, 112287926, 112290805.
  Deoxycytidine <=> Deoxyuridine. Deoxycytidine + H2O <=> Deoxyuridine + Ammonia (R02485, EC 3.5.4.5). Catalysed by cytidine deaminase: 112284325, 112285650, 112288248.
  Deoxyuridine <=> dUMP. ATP + Deoxyuridine <=> ADP + dUMP (R02099, EC 2.7.1.21). Catalysed by thymidine kinase: 112272934, 112288100.
  Deoxyuridine <=> dUMP. dUMP + H2O <=> Deoxyuridine + Orthophosphate (R02102, EC 3.1.3.5, 3.1.3.89). Catalysed by 5'/3'-nucleotidase: 112273857, 112295638; 5'-deoxynucleotidase: 112273945, 112295135.
  Cinnamaldehyde <=> Cinnamoyl-CoA. Cinnamaldehyde + CoA + NADP+ <=> Cinnamoyl-CoA + NADPH + H+ (R02506, EC 1.2.1.44). Catalysed by cinnamoyl-CoA reductase: 112284247, 112284670, 112288176, 112293893.
  Cinnamoyl-CoA <=> trans-Cinnamate. ATP + trans-Cinnamate + CoA <=> AMP + Diphosphate + Cinnamoyl-CoA (R02255, EC 6.2.1.12). Catalysed by 4-coumarate--CoA ligase: 112272825, 112273830, 112274681, 112279622, 112279854, 112285944, 112286600, 112290518, 112295246.
  (R)-S-Lactoylglutathione <=> Methylglyoxal. (R)-S-Lactoylglutathione <=> Glutathione + Methylglyoxal (R02530, EC 4.4.1.5). Catalysed by lactoylglutathione lyase: 112278478, 112282214, 112285695, 112288068, 112293133.
  Prostaglandin F2alpha <=> Prostaglandin E2. Prostaglandin F2alpha + NADP+ <=> Prostaglandin E2 + NADPH + H+ (R02581, EC 1.1.1.184, 1.1.1.189). Catalysed by carbonyl reductase 1: 112277466, 112281434, 112289080, 112294581.
  Prostaglandin E2 <=> Prostaglandin H2. Prostaglandin H2 <=> Prostaglandin E2 (R02265, EC 5.3.99.3). Catalysed by microsomal prostaglandin-E synthase 2: 112274648, 112296020.
  N-Trimethyl-2-aminoethylphosphonate <=> CMP-N-trimethyl-2-aminoethylphosphonate. CTP + N-Trimethyl-2-aminoethylphosphonate <=> Diphosphate + CMP-N-trimethyl-2-aminoethylphosphonate (R02590, EC 2.7.7.15). Catalysed by choline-phosphate cytidylyltransferase: 112286684, 112289863, 112292517.
  beta-D-Fructose 2,6-bisphosphate <=> beta-D-Fructose 6-phosphate. beta-D-Fructose 2,6-bisphosphate + H2O <=> beta-D-Fructose 6-phosphate + Orthophosphate (R02731, EC 3.1.3.46). Catalysed by 6-phosphofructo-2-kinase / fructose-2,6-biphosphatase 3: 112274527, 112277485, 112293749, 112295716.
  beta-D-Fructose 6-phosphate <=> alpha-D-Glucose 6-phosphate. alpha-D-Glucose 6-phosphate <=> beta-D-Fructose 6-phosphate (R02740, EC 5.3.1.9). Catalysed by glucose-6-phosphate isomerase: 112277588, 112278436, 112282436, 112283646, 112293715.
  2-Deoxy-D-ribose 5-phosphate <=> Deoxyribose. 2-Deoxy-D-ribose 5-phosphate + ADP <=> Deoxyribose + ATP (R02750, EC 2.7.1.15). Catalysed by ribokinase: 112282766, 112284086.
  3-Oxoacyl-[acyl-carrier protein] <=> (3R)-3-Hydroxyacyl-[acyl-carrier protein]. (3R)-3-Hydroxyacyl-[acyl-carrier protein] + NADP+ <=> 3-Oxoacyl-[acyl-carrier protein] + NADPH + H+ (R02767, EC 1.1.1.100). Catalysed by 3-oxoacyl-[acyl-carrier protein] reductase: 112272853, 112295544.
  (3R)-3-Hydroxyacyl-[acyl-carrier protein] <=> trans-2,3-Dehydroacyl-[acyl-carrier protein]. (3R)-3-Hydroxyacyl-[acyl-carrier protein] <=> trans-2,3-Dehydroacyl-[acyl-carrier protein] + H2O (R10208, EC 4.2.1.59). Catalysed by 3-hydroxyacyl-[acyl-carrier-protein] dehydratase: 112276234, 112276754, 112291006.
  UDPMurNAc(oyl-L-Ala-D-gamma-Glu-L-Lys-D-Ala-D-Ala) <=> MurAc(oyl-L-Ala-D-gamma-Glu-L-Lys-D-Ala-D-Ala)-diphospho-undecaprenol. UDPMurNAc(oyl-L-Ala-D-gamma-Glu-L-Lys-D-Ala-D-Ala) + di-trans,poly-cis-Undecaprenyl phosphate <=> UMP + MurAc(oyl-L-Ala-D-gamma-Glu-L-Lys-D-Ala-D-Ala)-diphospho-undecaprenol (R05629, EC 2.7.8.13). Catalysed by phospho-N-acetylmuramoyl-pentapeptide-transferase: 112283784.
  MurAc(oyl-L-Ala-D-gamma-Glu-L-Lys-D-Ala-D-Ala)-diphospho-undecaprenol <=> Undecaprenyl-diphospho-N-acetylmuramoyl-(N-acetylglucosamine)-L-alanyl-gamma-D-glutamyl-L-lysyl-D-alanyl-D-alanine. MurAc(oyl-L-Ala-D-gamma-Glu-L-Lys-D-Ala-D-Ala)-diphospho-undecaprenol + UDP-N-acetyl-alpha-D-glucosamine <=> Undecaprenyl-diphospho-N-acetylmuramoyl-(N-acetylglucosamine)-L-alanyl-gamma-D-glutamyl-L-lysyl-D-alanyl-D-alanine + UDP (R05662, EC 2.4.1.227). Catalysed by UDP-N-acetylglucosamine--N-acetylmuramyl-(pentapeptide) pyrophosphoryl-undecaprenol N-acetylglucosamine transferase: 112289442.
  XTP <=> Xanthosine 5'-phosphate. XTP + H2O <=> Xanthosine 5'-phosphate + Diphosphate (R02720, EC 3.6.1.66). Catalysed by XTP/dITP diphosphohydrolase: 112293084.
  Tropine <=> Tropinone. Tropine + NADP+ <=> Tropinone + NADPH + H+ (R02832, EC 1.1.1.206). Catalysed by tropinone reductase I: 112284958.
  Pantetheine <=> Pantetheine 4'-phosphate. ATP + Pantetheine <=> ADP + Pantetheine 4'-phosphate (R02971, EC 2.7.1.33). Catalysed by type II pantothenate kinase: 112293781.
  3-Mercaptolactate <=> Mercaptopyruvate. 3-Mercaptolactate + NAD+ <=> Mercaptopyruvate + NADH + H+ (R03104, EC 1.1.1.27). Catalysed by L-lactate dehydrogenase: 112274255, 112275383, 112295180.
  O-Acetyl-L-homoserine <=> L-Cystathionine. O-Acetyl-L-homoserine + L-Cysteine <=> L-Cystathionine + Acetate (R03217, EC 2.5.1.48). Catalysed by cystathionine gamma-synthase: 112273301, 112276080.
  4-Trimethylammoniobutanal <=> 4-Trimethylammoniobutanoate. 4-Trimethylammoniobutanal + NAD+ + H2O <=> 4-Trimethylammoniobutanoate + NADH + H+ (R03283, EC 1.2.1.3). Catalysed by aldehyde dehydrogenase (NAD+): 112274791, 112281305, 112282926, 112286636, 112294761, 112295892; aldehyde dehydrogenase family 7 member A1: 112278756.
  1D-myo-Inositol 3,4,5,6-tetrakisphosphate <=> 1D-myo-Inositol 1,3,4,5,6-pentakisphosphate. ATP + 1D-myo-Inositol 3,4,5,6-tetrakisphosphate <=> ADP + 1D-myo-Inositol 1,3,4,5,6-pentakisphosphate (R03479, EC 2.7.1.134). Catalysed by inositol-1,3,4-trisphosphate 5/6-kinase / inositol-tetrakisphosphate 1-kinase: 112272933, 112274637, 112289031, 112290042, 112296035.
  2-Hydroxyglutarate <=> 2-Oxoglutarate. 2-Hydroxyglutarate + FAD <=> 2-Oxoglutarate + FADH2 (R03534, EC 1.1.99.2). Catalysed by 2-hydroxyglutarate dehydrogenase: 112289277.
  3'-AMP <=> Adenosine. 3'-AMP + H2O <=> Adenosine + Orthophosphate (R01562, EC 3.1.3.6). Catalysed by 5'/3'-nucleotidase: 112273857, 112295638.
  3'-UMP <=> Uridine. 3'-UMP + H2O <=> Uridine + Orthophosphate (R01877, EC 3.1.3.6). Catalysed by 5'/3'-nucleotidase: 112273857, 112295638.
  Cyanate <=> Carbamate. Cyanate + H+ + HCO3- <=> CO2 + Carbamate (R03546, EC 4.2.1.104). Catalysed by cyanate lyase: 112272723.
  Carbamate <=> Carbamoyl phosphate. ATP + Carbamate <=> ADP + Carbamoyl phosphate (R01395, EC 6.3.5.5). Catalysed by carbamoyl-phosphate synthase large subunit: 112275723, 112284962; carbamoyl-phosphate synthase small subunit: 112285193, 112288975.
  L-Selenocysteine <=> L-Alanine + Hydrogen selenide. L-Selenocysteine + Reduced acceptor <=> Hydrogen selenide + L-Alanine + Acceptor (R03599, EC 4.4.1.16). Catalysed by cysteine desulfurase / selenocysteine lyase: 112276248, 112276513.
  (9Z,11E)-(13S)-13-Hydroperoxyoctadeca-9,11-dienoic acid <=> Linoleate. Linoleate + Oxygen <=> (9Z,11E)-(13S)-13-Hydroperoxyoctadeca-9,11-dienoic acid (R03626, EC 1.13.11.12). Catalysed by lipoxygenase: 112289962, 112292631, 112292632, 112292633, 112292817.
  Linoleate <=> Phosphatidylcholine. Phosphatidylcholine + H2O <=> 1-Acyl-sn-glycero-3-phosphocholine + Linoleate (R07064, EC 3.1.1.4). Catalysed by secretory phospholipase A2: 112273842, 112285330; TAG lipase / steryl ester hydrolase / phospholipase A2 / LPA acyltransferase: 112273904, 112284792, 112289043.
  Glutaminyl-tRNA <=> L-Glutamine. ATP + L-Glutamine + tRNA(Gln) <=> AMP + Diphosphate + Glutaminyl-tRNA (R03652, EC 6.1.1.18). Catalysed by glutaminyl-tRNA synthetase: 112277988.
  Aminoacetone <=> Methylglyoxal. Aminoacetone + H2O + Oxygen <=> Methylglyoxal + Ammonia + Hydrogen peroxide (R02529, EC 1.4.3.21). Catalysed by primary-amine oxidase: 112272914, 112273637, 112276771, 112291389, 112293985.
  Phylloquinone <=> Phylloquinol. Phylloquinone + NADH + H+ <=> Phylloquinol + NAD+ (R03816, EC 1.6.5.2). Catalysed by NAD(P)H dehydrogenase (quinone): 112274137, 112280527, 112287607, 112289413.
  Tryparedoxin <=> Tryparedoxin disulfide. 2'-Deoxyribonucleoside diphosphate + Tryparedoxin disulfide + H2O <=> Ribonucleoside diphosphate + Tryparedoxin (R08363, EC 1.17.4.1). Catalysed by ribonucleoside-diphosphate reductase subunit M1: 112282398, 112283617; ribonucleoside-diphosphate reductase subunit M2: 112277558, 112282364, 112283259.
  Protein lysine <=> Protein N6-methyl-L-lysine. Protein lysine + S-Adenosyl-L-methionine <=> Protein N6-methyl-L-lysine + S-Adenosyl-L-homocysteine (R03875, EC 2.1.1.354, 2.1.1.355, 2.1.1.357, 2.1.1.369, 2.1.1.60). Catalysed by [histone H3]-lysine9 N-trimethyltransferase EHMT: 112273076, 112281546; [histone H3]-lysine4/36 N-trimethyltransferase SMYD: 112295889; [histone H3]-lysine36 N-dimethyltransferase SETMAR: 112295395; calmodulin-lysine N-methyltransferase: 112293750; [histone H3]-lysine4 N-trimethyltransferase ATXR3: 112285137, 112288888; [histone H3]-lysine27 N-methyltransferase: 112276717.
  Protein N6-methyl-L-lysine <=> Protein N6,N6-dimethyl-L-lysine. S-Adenosyl-L-methionine + Protein N6-methyl-L-lysine <=> S-Adenosyl-L-homocysteine + Protein N6,N6-dimethyl-L-lysine (R04866, EC 2.1.1.354, 2.1.1.355, 2.1.1.357, 2.1.1.60). Catalysed by [histone H3]-lysine9 N-trimethyltransferase EHMT: 112273076, 112281546; [histone H3]-lysine4/36 N-trimethyltransferase SMYD: 112295889; [histone H3]-lysine36 N-dimethyltransferase SETMAR: 112295395; calmodulin-lysine N-methyltransferase: 112293750; [histone H3]-lysine4 N-trimethyltransferase ATXR3: 112285137, 112288888.
  Protein N6,N6-dimethyl-L-lysine <=> Protein N6,N6,N6-trimethyl-L-lysine. S-Adenosyl-L-methionine + Protein N6,N6-dimethyl-L-lysine <=> S-Adenosyl-L-homocysteine + Protein N6,N6,N6-trimethyl-L-lysine (R04867, EC 2.1.1.354, 2.1.1.355, 2.1.1.60). Catalysed by [histone H3]-lysine9 N-trimethyltransferase EHMT: 112273076, 112281546; [histone H3]-lysine4/36 N-trimethyltransferase SMYD: 112295889; calmodulin-lysine N-methyltransferase: 112293750; [histone H3]-lysine4 N-trimethyltransferase ATXR3: 112285137, 112288888.
  Glutaminyl-tRNA <=> L-Glutamyl-tRNA(Gln). Glutaminyl-tRNA + L-Glutamate + Orthophosphate + ADP <=> L-Glutamyl-tRNA(Gln) + L-Glutamine + ATP + H2O (R03905, EC 6.3.5.7). Catalysed by aspartyl-tRNA(Asn)/glutamyl-tRNA(Gln) amidotransferase subunit A: 112278367, 112293300; aspartyl-tRNA(Asn)/glutamyl-tRNA(Gln) amidotransferase subunit B: 112274535; aspartyl-tRNA(Asn)/glutamyl-tRNA(Gln) amidotransferase subunit C: 112278918.
  3'-CMP <=> Cytidine. 3'-CMP + H2O <=> Cytidine + Orthophosphate (R02370, EC 3.1.3.6). Catalysed by 5'/3'-nucleotidase: 112273857, 112295638.
  3-Hydroxyisovaleryl-CoA <=> 3-Methylcrotonyl-CoA. 3-Hydroxyisovaleryl-CoA <=> 3-Methylcrotonyl-CoA + H2O (R04137, EC 4.2.1.17). Catalysed by enoyl-CoA hydratase: 112285333; enoyl-CoA hydratase: 112286081.
  Globoside <=> alpha-D-Galactosyl-(1->4)-beta-D-galactosyl-(1->4)-beta-D-glucosyl-(1<->1)-ceramide. alpha-D-Galactosyl-(1->4)-beta-D-galactosyl-(1->4)-beta-D-glucosyl-(1<->1)-ceramide + N-Acetyl-D-galactosamine <=> Globoside + H2O (R04184, EC 3.2.1.52). Catalysed by hexosaminidase: 112289256, 112295355.
  alpha-D-Galactosyl-(1->4)-beta-D-galactosyl-(1->4)-beta-D-glucosyl-(1<->1)-ceramide <=> Lactosylceramide. alpha-D-Galactosyl-(1->4)-beta-D-galactosyl-(1->4)-beta-D-glucosyl-(1<->1)-ceramide + H2O <=> D-Galactose + Lactosylceramide (R03618, EC 3.2.1.22). Catalysed by alpha-galactosidase: 112295561.
  (2S,3S)-3-Hydroxy-2-methylbutanoyl-CoA <=> 2-Methylbut-2-enoyl-CoA. (2S,3S)-3-Hydroxy-2-methylbutanoyl-CoA <=> 2-Methylbut-2-enoyl-CoA + H2O (R04204, EC 4.2.1.17). Catalysed by enoyl-CoA hydratase: 112285333; enoyl-CoA hydratase: 112286081.
  2-Methylbut-2-enoyl-CoA <=> (S)-2-Methylbutanoyl-CoA. (S)-2-Methylbutanoyl-CoA + Acceptor <=> 2-Methylbut-2-enoyl-CoA + Reduced acceptor (R03172, EC 1.3.8.7). Catalysed by acyl-CoA dehydrogenase: 112275099, 112295055.
  2-Aminoethylphosphonate <=> CMP-2-aminoethylphosphonate. CTP + 2-Aminoethylphosphonate <=> Diphosphate + CMP-2-aminoethylphosphonate (R04247, EC 2.7.7.14). Catalysed by ethanolamine-phosphate cytidylyltransferase: 112291546, 112294836.
  CMP-2-aminoethylphosphonate <=> Diacylglyceryl-2-aminoethylphosphonate. CMP-2-aminoethylphosphonate + 1,2-Diacyl-sn-glycerol <=> CMP + Diacylglyceryl-2-aminoethylphosphonate (R04920, EC 2.7.8.1). Catalysed by ethanolaminephosphotransferase: 112291621, 112294051.
  O-1-Alk-1-enyl-2-acyl-sn-glycero-3-phosphoethanolamine <=> 1-Alkenyl-2-acylglycerol. O-1-Alk-1-enyl-2-acyl-sn-glycero-3-phosphoethanolamine + H2O <=> 1-Alkenyl-2-acylglycerol + Ethanolamine phosphate (R07381, EC 3.1.4.3). Catalysed by phospholipase C: 112281416, 112282185, 112283152, 112290337, 112291976.
  O-1-Alk-1-enyl-2-acyl-sn-glycero-3-phosphoethanolamine <=> 1-Alkenyl-2-acylglycerol. O-1-Alk-1-enyl-2-acyl-sn-glycero-3-phosphoethanolamine + CMP <=> 1-Alkenyl-2-acylglycerol + CDP-ethanolamine (R07384, EC 2.7.8.1). Catalysed by ethanolaminephosphotransferase: 112291621, 112294051.
  O-1-Alk-1-enyl-2-acyl-sn-glycero-3-phosphoethanolamine <=> 2-Acyl-1-(1-alkenyl)-sn-glycero-3-phosphate. O-1-Alk-1-enyl-2-acyl-sn-glycero-3-phosphoethanolamine + H2O <=> 2-Acyl-1-(1-alkenyl)-sn-glycero-3-phosphate + Ethanolamine (R07385, EC 3.1.4.4). Catalysed by phospholipase D1/2: 112273281, 112275153, 112275775, 112275898, 112284812, 112286009, 112287898, 112289712, 112290552, 112291313, 112295160; phospholipase D3/4: 112280102.
  Phosphatidylinositol-3,4,5-trisphosphate <=> 1-Phosphatidyl-D-myo-inositol 4,5-bisphosphate. Phosphatidylinositol-3,4,5-trisphosphate + H2O <=> 1-Phosphatidyl-D-myo-inositol 4,5-bisphosphate + Orthophosphate (R04513, EC 3.1.3.67). Catalysed by phosphatidylinositol-3,4,5-trisphosphate 3-phosphatase and dual-specificity protein phosphatase PTEN: 112272725, 112274420, 112275226, 112275229.
  D-Galactosyl-N-acetyl-D-galactosaminyl-(N-acetylneuraminyl)-D-galactosyl-D-glucosylceramide <=> N-Acetyl-D-galactosaminyl-(N-acetylneuraminyl)-D-galactosyl-D-glucosylceramide. D-Galactosyl-N-acetyl-D-galactosaminyl-(N-acetylneuraminyl)-D-galactosyl-D-glucosylceramide + H2O <=> N-Acetyl-D-galactosaminyl-(N-acetylneuraminyl)-D-galactosyl-D-glucosylceramide + D-Galactose (R04633, EC 3.2.1.23). Catalysed by beta-galactosidase: 112277962, 112290127.
  N-Acetyl-D-galactosaminyl-(N-acetylneuraminyl)-D-galactosyl-D-glucosylceramide <=> GM3. N-Acetyl-D-galactosaminyl-(N-acetylneuraminyl)-D-galactosyl-D-glucosylceramide + H2O <=> GM3 + N-Acetyl-D-galactosamine (R04586, EC 3.2.1.52). Catalysed by hexosaminidase: 112289256, 112295355.
  5-Hydroxyindoleacetaldehyde <=> 5-Hydroxyindoleacetate. 5-Hydroxyindoleacetaldehyde + NAD+ + H2O <=> 5-Hydroxyindoleacetate + H+ + NADH (R04903, EC 1.2.1.3). Catalysed by aldehyde dehydrogenase (NAD+): 112274791, 112281305, 112282926, 112286636, 112294761, 112295892; aldehyde dehydrogenase family 7 member A1: 112278756.
  5-Hydroxykynurenamine <=> 5-Hydroxykynurenine. 5-Hydroxykynurenamine + CO2 <=> 5-Hydroxykynurenine (R04909, EC 4.1.1.28). Catalysed by aromatic-L-amino-acid/L-tryptophan decarboxylase: 112278648, 112280792, 112280879, 112281945.
  L-Selenocysteine <=> L-Selenocystathionine. O-Phosphorylhomoserine + L-Selenocysteine <=> L-Selenocystathionine + Orthophosphate (R04944, EC 2.5.1.48). Catalysed by cystathionine gamma-synthase: 112273301, 112276080.
  L-Selenocystathionine <=> Selenohomocysteine. L-Selenocystathionine + H2O <=> Selenohomocysteine + Ammonia + Pyruvate (R04941, EC 4.4.1.13). Catalysed by cysteine-S-conjugate beta-lyase: 112282104.
  Selenohomocysteine <=> L-Selenomethionine. Selenohomocysteine + 5-Methyltetrahydropteroyltri-L-glutamate <=> L-Selenomethionine + Tetrahydropteroyltri-L-glutamate (R09365, EC 2.1.1.14). Catalysed by 5-methyltetrahydropteroyltriglutamate--homocysteine methyltransferase: 112274142, 112277871, 112295027.
  L-Selenomethionine <=> Methaneselenol. L-Selenomethionine + H2O <=> Methaneselenol + Ammonia + 2-Oxobutanoate (R04770, EC 4.4.1.11). Catalysed by methionine-gamma-lyase: 112284754, 112290680.
  L-Selenomethionine <=> Se-Methylselenomethionine. S-Adenosyl-L-methionine + L-Selenomethionine <=> S-Adenosyl-L-homocysteine + Se-Methylselenomethionine (R04772, EC 2.1.1.12). Catalysed by methionine S-methyltransferase: 112275594, 112288761.
  L-Selenomethionine <=> Selenomethionyl-tRNA(Met). ATP + L-Selenomethionine + tRNA(Met) <=> AMP + Diphosphate + Selenomethionyl-tRNA(Met) (R04773, EC 6.1.1.10). Catalysed by methionyl-tRNA synthetase: 112290506, 112292316.
  L-Selenocysteine <=> L-Selenocystathionine. O-Succinyl-L-homoserine + L-Selenocysteine <=> L-Selenocystathionine + Succinate (R04946, EC 2.5.1.48). Catalysed by cystathionine gamma-synthase: 112273301, 112276080.
  GA1 <=> GA2. GA1 + H2O <=> GA2 + D-Galactose (R05112, EC 3.2.1.23). Catalysed by beta-galactosidase: 112277962, 112290127.
  GA2 <=> Lactosylceramide. GA2 + H2O <=> Lactosylceramide + N-Acetyl-D-galactosamine (R03492, EC 3.2.1.52). Catalysed by hexosaminidase: 112289256, 112295355.
  Guanosine 3'-phosphate <=> Guanosine. Guanosine 3'-phosphate + H2O <=> Guanosine + Orthophosphate (R02148, EC 3.1.3.6). Catalysed by 5'/3'-nucleotidase: 112273857, 112295638.
  trans-3-Chloroacrylic acid <=> trans-3-Chloroallyl aldehyde. trans-3-Chloroallyl aldehyde + H2O <=> trans-3-Chloroacrylic acid + 2 H+ (R05237, EC 1.2.1.3). Catalysed by aldehyde dehydrogenase (NAD+): 112274791, 112281305, 112282926, 112286636, 112294761, 112295892.
  trans-3-Chloroallyl aldehyde <=> trans-3-Chloro-2-propene-1-ol. trans-3-Chloro-2-propene-1-ol + NAD+ <=> trans-3-Chloroallyl aldehyde + NADH + H+ (R05233, EC 1.1.1.1). Catalysed by S-(hydroxymethyl)glutathione dehydrogenase / alcohol dehydrogenase: 112274159, 112290780, 112294548, 112295757.
  cis-3-Chloroacrylic acid <=> cis-3-Chloroallyl aldehyde. cis-3-Chloroallyl aldehyde + H2O <=> cis-3-Chloroacrylic acid + 2 H+ (R05238, EC 1.2.1.3). Catalysed by aldehyde dehydrogenase (NAD+): 112274791, 112281305, 112282926, 112286636, 112294761, 112295892.
  cis-3-Chloroallyl aldehyde <=> cis-3-Chloro-2-propene-1-ol. cis-3-Chloro-2-propene-1-ol + NAD+ <=> cis-3-Chloroallyl aldehyde + NADH + H+ (R05234, EC 1.1.1.1). Catalysed by S-(hydroxymethyl)glutathione dehydrogenase / alcohol dehydrogenase: 112274159, 112290780, 112294548, 112295757.
  Chloroacetic acid <=> Chloroacetaldehyde. Chloroacetaldehyde + NAD+ + H2O <=> Chloroacetic acid + NADH + H+ (R05286, EC 1.2.1.3). Catalysed by aldehyde dehydrogenase (NAD+): 112274791, 112281305, 112282926, 112286636, 112294761, 112295892.
  1-Phosphatidyl-1D-myo-inositol 3,5-bisphosphate <=> 1-Phosphatidyl-1D-myo-inositol 3-phosphate. ATP + 1-Phosphatidyl-1D-myo-inositol 3-phosphate <=> ADP + 1-Phosphatidyl-1D-myo-inositol 3,5-bisphosphate (R05802, EC 2.7.1.150). Catalysed by 1-phosphatidylinositol-3-phosphate 5-kinase: 112291923, 112294466, 112294710.
  L-Allothreonine <=> Glycine. L-Allothreonine <=> Glycine + Acetaldehyde (R06171, EC 4.1.2.48). Catalysed by threonine aldolase: 112281415.
  1-(1-Alkenyl)-sn-glycero-3-phosphoethanolamine <=> O-1-Alk-1-enyl-2-acyl-sn-glycero-3-phosphoethanolamine. O-1-Alk-1-enyl-2-acyl-sn-glycero-3-phosphoethanolamine + H2O <=> 1-(1-Alkenyl)-sn-glycero-3-phosphoethanolamine + Carboxylate (R07379, EC 3.1.1.4). Catalysed by secretory phospholipase A2: 112273842, 112285330; TAG lipase / steryl ester hydrolase / phospholipase A2 / LPA acyltransferase: 112273904, 112284792, 112289043.
  9-cis-Retinol <=> 9-cis-Retinal. 9-cis-Retinol + NADP+ <=> 9-cis-Retinal + NADPH + H+ (R08383, EC 1.1.1.-). Catalysed by dehydrogenase/reductase SDR family member 4: 112294971.
  N-Acetyl-D-galactosamine <=> N-Acetyl-alpha-D-galactosamine 1-phosphate. N-Acetyl-D-galactosamine + ATP <=> N-Acetyl-alpha-D-galactosamine 1-phosphate + ADP (R08967, EC 2.7.1.157). Catalysed by N-acetylgalactosamine kinase: 112287070, 112296002.
  7(1)-Hydroxychlorophyll a <=> Chlorophyll b. 7(1)-Hydroxychlorophyll a + NAD+ <=> Chlorophyll b + NADH + H+ (R09069, EC 1.1.1.294). Catalysed by chlorophyll(ide) b reductase: 112274506, 112286881.
  Chlorophyll b <=> Chlorophyllide b. Chlorophyllide b + Phytyl diphosphate <=> Chlorophyll b + Diphosphate (R09067, EC 2.5.1.62). Catalysed by chlorophyll/bacteriochlorophyll a synthase: 112290402.
  Chlorophyll b <=> Chlorophyllide b. Chlorophyll b + H2O <=> Chlorophyllide b + Phytol (R09068, EC 3.1.1.14). Catalysed by chlorophyllase: 112273217.
  7(1)-Hydroxychlorophyll a <=> Chlorophyll b. 7(1)-Hydroxychlorophyll a + NADP+ <=> Chlorophyll b + NADPH + H+ (R09070, EC 1.1.1.294). Catalysed by chlorophyll(ide) b reductase: 112274506, 112286881.
  7(1)-Hydroxychlorophyll a <=> Chlorophyll a. 7(1)-Hydroxychlorophyll a + 2 Reduced ferredoxin + 2 H+ <=> Chlorophyll a + 2 Oxidized ferredoxin + H2O (R09071, EC 1.17.7.2). Catalysed by 7-hydroxymethyl chlorophyll a reductase: 112278871.
  Links Long-chain acyl-CoA and CoA. Long-chain acyl-CoA + H2O <=> Long-chain fatty acid + CoA (R09450, EC 3.1.2.2). Catalysed by acyl-coenzyme A thioesterase 1/2/4: 112287225, 112290070, 112291894.
  Prostaglandin F2alpha <=> Prostaglandin H2. Thioredoxin + Prostaglandin H2 <=> Thioredoxin disulfide + Prostaglandin F2alpha (R09506, EC 1.11.1.20). Catalysed by prostamide/prostaglandin F2alpha synthase: 112283185, 112290260.
  Leukotriene C4 <=> Leukotriene D4. Leukotriene C4 + H2O <=> Leukotriene D4 + L-Glutamate (R09875, EC 3.4.19.14). Catalysed by gamma-glutamyltranspeptidase / glutathione hydrolase / leukotriene-C4 hydrolase: 112282076.
  Linamarin <=> Acetone cyanohydrin. Linamarin + H2O <=> Acetone cyanohydrin + beta-D-Glucose (R10040, EC 3.2.1.21). Catalysed by beta-glucosidase: 112275891, 112276416, 112278141, 112284018.
  Very-long-chain (3R)-3-hydroxyacyl-CoA <=> Very-long-chain 3-oxoacyl-CoA. Very-long-chain (3R)-3-hydroxyacyl-CoA + NADP+ <=> Very-long-chain 3-oxoacyl-CoA + NADPH + H+ (R10826, EC 1.1.1.330). Catalysed by 17beta-estradiol 17-dehydrogenase / very-long-chain 3-oxoacyl-CoA reductase: 112290473.
  Very-long-chain (3R)-3-hydroxyacyl-CoA <=> Very-long-chain trans-2,3-dehydroacyl-CoA. Very-long-chain (3R)-3-hydroxyacyl-CoA <=> Very-long-chain trans-2,3-dehydroacyl-CoA + H2O (R10827, EC 4.2.1.134). Catalysed by very-long-chain (3R)-3-hydroxyacyl-CoA dehydratase: 112289823, 112295075.
  1-Phosphatidyl-1D-myo-inositol 3,5-bisphosphate <=> 1-Phosphatidyl-1D-myo-inositol 5-phosphate. 1-Phosphatidyl-1D-myo-inositol 3,5-bisphosphate + H2O <=> 1-Phosphatidyl-1D-myo-inositol 5-phosphate + Orthophosphate (R10928, EC 3.1.3.95). Catalysed by myotubularin-related protein 1/2: 112275018, 112294987.
  (S)-2-Aminobutanoate <=> 2-Oxobutanoate. (S)-2-Aminobutanoate + 2-Oxoglutarate <=> 2-Oxobutanoate + L-Glutamate (R10991, EC 2.6.1.42). Catalysed by branched-chain amino acid aminotransferase: 112280560, 112288072, 112291634, 112292231, 112294855.
  (S)-2-Aminobutanoate <=> 2-Oxobutanoate. L-Alanine + 2-Oxobutanoate <=> Pyruvate + (S)-2-Aminobutanoate (R10992, EC 2.6.1.44). Catalysed by alanine-glyoxylate transaminase / (R)-3-amino-2-methylpropionate-pyruvate transaminase: 112287430.
  (S)-2-Aminobutanoate <=> gamma-L-Glutamyl-L-2-aminobutyrate. ATP + L-Glutamate + (S)-2-Aminobutanoate <=> ADP + Orthophosphate + gamma-L-Glutamyl-L-2-aminobutyrate (R10993, EC 6.3.2.2). Catalysed by glutamate---cysteine ligase: 112274747, 112278860, 112278939.
  gamma-L-Glutamyl-L-2-aminobutyrate <=> Ophthalmate. ATP + gamma-L-Glutamyl-L-2-aminobutyrate + Glycine <=> ADP + Orthophosphate + Ophthalmate (R10994, EC 6.3.2.3). Catalysed by glutathione synthase: 112283571.
  1-Phosphatidyl-1D-myo-inositol 3,5-bisphosphate <=> 1-Phosphatidyl-1D-myo-inositol 3-phosphate. 1-Phosphatidyl-1D-myo-inositol 3,5-bisphosphate + H2O <=> 1-Phosphatidyl-1D-myo-inositol 3-phosphate + Orthophosphate (R12124, EC 3.1.3.-). Catalysed by phosphatidylinositol 3,5-bisphosphate 5-phosphatase: 112277412, 112282094, 112292399, 112292919.
  Polyprenol <=> Dolichol. Dolichol + NADP+ <=> Polyprenol + NADPH + H+ (R12299, EC 1.3.1.94). Catalysed by 3-oxo-5-alpha-steroid 4-dehydrogenase 3 / polyprenol reductase: 112294840.
  Dolichol <=> Dolichyl phosphate. CTP + Dolichol <=> CDP + Dolichyl phosphate (R01018, EC 2.7.1.108). Catalysed by dolichol kinase: 112290520.
